Nitrogen metabolism in an organism or community that the file does not name
Subsystem of Model Exported from COBRA Toolbox (emilpaulitz/PCM), a genome-scale metabolic model of an organism or community that the file does not name. It holds 16 reactions and 8 genes.

1. L-glutamate:ferredoxin oxidoreductase (transaminating) (R00021_EXP_1), EC 1.4.7.1
   alpha-Ketoglutarate, 2-Oxoglutarate + Glutamine + 2 H+, proton + 2 Reduced ferredoxin + 0.300468 prot_G00490 -> 2 Glutamate + 2 Oxidized ferredoxin  (chloroplast)
   Genes: ATTanz_1_2G40430
   KEGG R00021; MetaNetX MNXR100245

2. L-glutamate:NAD+ oxidoreductase (deaminating) (R00243), EC 1.4.1.14, 1.4.1.2, 1.4.1.3
   H2O, water + Glutamate + NAD+ + 0.414779 prot_Q9LV03 -> NADH + alpha-Ketoglutarate, 2-Oxoglutarate + H+, proton + Ammonia  (chloroplast)
   Genes: At5g53460
   Rhea 15133, 15134; KEGG R00243; MetaNetX MNXR144972
   Note: Imported from aragem model, gpr from Uniprot

3. L-glutamate:ferredoxin oxidoreductase (transaminating) (R00021_EXP_2), EC 1.4.7.1
   alpha-Ketoglutarate, 2-Oxoglutarate + Glutamine + 2 H+, proton + 2 Reduced ferredoxin + 0.298901 prot_G01377 -> 2 Glutamate + 2 Oxidized ferredoxin  (chloroplast)
   Genes: ATTanz_1_5G13010
   KEGG R00021; MetaNetX MNXR100245

4. L-glutamate:NADP+ oxidoreductase (deaminating) (R00248), EC 1.4.1.13, 1.4.1.3, 1.4.1.4
   H2O, water + NADP+ + Glutamate + 0.447034 prot_standard -> NADPH + alpha-Ketoglutarate, 2-Oxoglutarate + H+, proton + Ammonia  (chloroplast)
   Rhea 11612, 11613; KEGG R00248; MetaNetX MNXR100086
   Note: Imported from aragem model, gpr from Uniprot

5. L-glutamate:ferredoxin oxidoreductase (transaminating) (R00021_EXP_3), EC 1.4.7.1
   alpha-Ketoglutarate, 2-Oxoglutarate + Glutamine + 2 H+, proton + 2 Reduced ferredoxin + 0.409394 prot_G01262 -> 2 Glutamate + 2 Oxidized ferredoxin  (chloroplast)
   Genes: ATTanz_1_5G53180
   KEGG R00021; MetaNetX MNXR100245

6. L-glutamate:NAD+ oxidoreductase (transaminating) (R00093), EC 1.4.1.14
   NADH + alpha-Ketoglutarate, 2-Oxoglutarate + Glutamine + H+, proton + 0.801242 prot_G01262 -> 2 Glutamate + NAD+  (chloroplast)
   Genes: ATTanz_1_5G53180
   Rhea 13753, 13754; KEGG R00093; MetaNetX MNXR100289

7. L-glutamate:NADP+ oxidoreductase (transaminating) (R00114), EC 1.4.1.13
   NADPH + alpha-Ketoglutarate, 2-Oxoglutarate + Glutamine + H+, proton + 1.33859 prot_G01262 -> NADP+ + 2 Glutamate  (chloroplast)
   Genes: ATTanz_1_5G53180
   Rhea 15501, 15502; KEGG R00114; MetaNetX MNXR100291

8. L-glutamate:NAD+ oxidoreductase (deaminating) (reversible) (R00243_REV), EC 1.4.1.14, 1.4.1.2, 1.4.1.3
   NADH + alpha-Ketoglutarate, 2-Oxoglutarate + H+, proton + Ammonia + 0.168154 prot_Q9LV03 -> H2O, water + Glutamate + NAD+  (chloroplast)
   Genes: At5g53460
   Rhea 15133, 15134; KEGG R00243; MetaNetX MNXR144972
   Note: Imported from aragem model, gpr from Uniprot

9. carbon-dioxide:ammonia ligase (ADP-forming,carbamate-phosphorylating) (R00149), EC 6.3.4.16
   H2O, water + 2 Adenosine 5-triphosphate + CO2, carbon dioxide + Ammonia + 6.30003 prot_Q42601 -> 2 Adenosine 5-diphosphate + Orthophosphate + 3 H+, proton + Carbamoyl phosphate  (chloroplast)
   Genes: At1g29900
   KEGG R00149; MetaNetX MNXR96884
   Note: Imported from aragem model, gpr from Uniprot

10. ATP:carbamate phosphotransferase (reversible) (R01395_REV_EXP_1), EC 6.3.5.5
   Adenosine 5-diphosphate + H+, proton + Carbamoyl phosphate + 3.20349 prot_G00283 -> Adenosine 5-triphosphate + Carbamate  (chloroplast)
   Genes: ATTanz_1_1G36510
   Rhea 30755, 30756; KEGG R01395; MetaNetX MNXR106966

11. ATP:carbamate phosphotransferase (R01395_EXP_1), EC 6.3.5.5
   Adenosine 5-triphosphate + Carbamate + 3.20349 prot_G00283 -> Adenosine 5-diphosphate + H+, proton + Carbamoyl phosphate  (chloroplast)
   Genes: ATTanz_1_1G36510
   Rhea 30755, 30756; KEGG R01395; MetaNetX MNXR106966

12. ATP:carbamate phosphotransferase (reversible) (R01395_REV_EXP_2), EC 6.3.5.5
   Adenosine 5-diphosphate + H+, proton + Carbamoyl phosphate + 1.25748 prot_G00911 -> Adenosine 5-triphosphate + Carbamate  (chloroplast)
   Genes: ATTanz_1_3G36820
   Rhea 30755, 30756; KEGG R01395; MetaNetX MNXR106966

13. ATP:carbamate phosphotransferase (R01395_EXP_2), EC 6.3.5.5
   Adenosine 5-triphosphate + Carbamate + 1.25748 prot_G00911 -> Adenosine 5-diphosphate + H+, proton + Carbamoyl phosphate  (chloroplast)
   Genes: ATTanz_1_3G36820
   Rhea 30755, 30756; KEGG R01395; MetaNetX MNXR106966

14. L-glutamate:NADP+ oxidoreductase (deaminating) (reversible) (R00248_REV), EC 1.4.1.13, 1.4.1.3, 1.4.1.4
   NADPH + alpha-Ketoglutarate, 2-Oxoglutarate + H+, proton + Ammonia + 0.447034 prot_standard -> H2O, water + NADP+ + Glutamate  (chloroplast)
   Rhea 11612, 11613; KEGG R00248; MetaNetX MNXR100086
   Note: Imported from aragem model, gpr from Uniprot

15. carbonate hydro-lyase (carbon-dioxide-forming) (reversible) (R10092_REV), EC 4.2.1.1
   H2O, water + CO2, carbon dioxide + 2.70616 prot_G00887 -> H+, proton + Bicarbonate  (chloroplast)
   Genes: ATTanz_1_3G10560
   Rhea 10748, 10749; KEGG R10092; MetaNetX MNXR100482

16. carbonate hydro-lyase (carbon-dioxide-forming) (R10092), EC 4.2.1.1
   H+, proton + Bicarbonate + 27.0616 prot_G00887 -> H2O, water + CO2, carbon dioxide  (chloroplast)
   Genes: ATTanz_1_3G10560
   Rhea 10748, 10749; KEGG R10092; MetaNetX MNXR100482